One subsystem of iTri101 (Robaina/cgem_galapagos), a genome-scale metabolic model of an organism or community that the file does not name: 4 reactions and 2 genes.

- Plastoquinone_9 + Phytoene -> Plastoquinol_9 + phytofluene in the cytosol. zeta-carotene desaturase (EC 1.3.99.28), encoded by Tery_4011.
- Plastoquinone_9 + phytofluene -> Plastoquinol_9 + eta-carotene in the cytosol. zeta-carotene desaturase (EC 1.3.99.28), encoded by Tery_4011.
- Plastoquinone_9 + eta-carotene -> Plastoquinol_9 + neurosporene in the cytosol. zeta-carotene desaturase (EC 1.3.99.28), encoded by Tery_3954 and Tery_4011.
- Plastoquinone_9 + neurosporene -> Plastoquinol_9 + lycopene in the cytosol. lycopene synthesis (EC 1.3.5.6), encoded by Tery_3954.

Subsystem: Carotenoid Biosynthesis